Sulfur cycle - Bombus pascuorum (common carder bee)
KEGG pathway bpas01320
Organism: Bombus pascuorum (common carder bee) (Eukaryotes > Animals > Insects > Hymenoptera)
Projected from a reference pathway through KEGG orthologs, so not all of it need apply to this organism.
Class: Pathway map

Reactions:
* Sulfate => Adenylyl sulfate. ATP + Sulfate <=> Diphosphate + Adenylyl sulfate (R00529, EC 2.7.7.4). Catalysed by 3'-phosphoadenosine 5'-phosphosulfate synthase: Papss (132909237), 132914556.
* Adenylyl sulfate => 3'-Phosphoadenylyl sulfate. ATP + Adenylyl sulfate <=> ADP + 3'-Phosphoadenylyl sulfate (R00509, EC 2.7.1.25). Catalysed by 3'-phosphoadenosine 5'-phosphosulfate synthase: Papss, 132914556.
